A KEGG organism pathway
Organism: Vibrio mediterranei (Prokaryotes > Bacteria > other Gammaproteobacteria > Vibrio)
Projected from a reference pathway through KEGG orthologs, so not all of it need apply to this organism.

## Reaction sequence 1
(1) ADP => dADP. dADP + Thioredoxin disulfide + H2O <=> Thioredoxin + ADP (R02017, EC 1.17.4.1). Catalysed by ribonucleoside-diphosphate reductase alpha chain: BSZ05_12825; ribonucleoside-diphosphate reductase beta chain: BSZ05_12820.
(2) dADP <=> dATP. ATP + dADP <=> ADP + dATP (R01137, EC 2.7.4.6). Catalysed by nucleoside-diphosphate kinase: BSZ05_03145.
(3) New starting compound: GDP => dGDP. dGDP + Thioredoxin disulfide + H2O <=> GDP + Thioredoxin (R02019, EC 1.17.4.1). Catalysed by ribonucleoside-diphosphate reductase alpha chain: BSZ05_12825; ribonucleoside-diphosphate reductase beta chain: BSZ05_12820.
(4) dGDP <=> dGTP. ATP + dGDP <=> ADP + dGTP (R01857, EC 2.7.4.6). Catalysed by nucleoside-diphosphate kinase: BSZ05_03145.
(5) New starting compound: CDP => dCDP. dCDP + Thioredoxin disulfide + H2O <=> Thioredoxin + CDP (R02024, EC 1.17.4.1). Catalysed by ribonucleoside-diphosphate reductase alpha chain: BSZ05_12825; ribonucleoside-diphosphate reductase beta chain: BSZ05_12820.
(6) dCDP <=> dCTP. ATP + dCDP <=> ADP + dCTP (R02326, EC 2.7.4.6). Catalysed by nucleoside-diphosphate kinase: BSZ05_03145.
(7) New starting compound: UDP <=> dUDP. dUDP + Thioredoxin disulfide + H2O <=> Thioredoxin + UDP (R02018, EC 1.17.4.1). Catalysed by ribonucleoside-diphosphate reductase alpha chain: BSZ05_12825; ribonucleoside-diphosphate reductase beta chain: BSZ05_12820.
(8) dUDP <=> dUTP. ATP + dUDP <=> ADP + dUTP (R02331, EC 2.7.4.6). Catalysed by nucleoside-diphosphate kinase: BSZ05_03145.

## Reaction sequence 2
(1) IMP => Xanthosine 5'-phosphate. IMP + NAD+ + H2O <=> Xanthosine 5'-phosphate + NADH + H+ (R01130, EC 1.1.1.205). Catalysed by IMP dehydrogenase: BSZ05_03085.
(2) Xanthosine 5'-phosphate => GMP. ATP + Xanthosine 5'-phosphate + Ammonia <=> AMP + Diphosphate + GMP (R01230, EC 6.3.5.2). Catalysed by GMP synthase (glutamine-hydrolysing): BSZ05_03080. Alternatively: ATP + Xanthosine 5'-phosphate + L-Glutamine + H2O <=> AMP + Diphosphate + GMP + L-Glutamate (R01231, EC 6.3.5.2). Catalysed by GMP synthase (glutamine-hydrolysing): BSZ05_03080.
(3) GMP <=> GDP. ATP + GMP <=> ADP + GDP (R00332, EC 2.7.4.8). Catalysed by guanylate kinase: BSZ05_05375.
(4) GDP <=> GTP. ATP + GDP <=> ADP + GTP (R00330, EC 2.7.4.6). Catalysed by nucleoside-diphosphate kinase: BSZ05_03145.

## Reaction sequence 3
(1) UMP <=> UDP. ATP + UMP <=> ADP + UDP (R00158, EC 2.7.4.22). Catalysed by uridylate kinase: BSZ05_02845.
(2) UDP <=> UTP. ATP + UDP <=> ADP + UTP (R00156, EC 2.7.4.6). Catalysed by nucleoside-diphosphate kinase: BSZ05_03145.
(3) UTP => CTP. ATP + UTP + Ammonia <=> ADP + Orthophosphate + CTP (R00571, EC 6.3.4.2). Catalysed by CTP synthase: BSZ05_08705. Alternatively: ATP + UTP + L-Glutamine + H2O <=> ADP + Orthophosphate + CTP + L-Glutamate (R00573, EC 6.3.4.2). Catalysed by CTP synthase: BSZ05_08705.
(4) CTP <=> CDP. ATP + CDP <=> ADP + CTP (R00570, EC 2.7.4.6). Catalysed by nucleoside-diphosphate kinase: BSZ05_03145.

## Reaction sequence 4 (genes listed for only part of it)
(1) AMP => IMP. Reaction R00181. No gene is listed for this step.
(2) IMP => Inosine. IMP + H2O <=> Inosine + Orthophosphate (R01126, EC 3.1.3.5). Catalysed by 5'-nucleotidase: BSZ05_22185; 5'/3'-nucleotidase: BSZ05_03875; 5'-nucleotidase / UDP-sugar diphosphatase: ushA (BSZ05_10730).
(3) From the substrate of step 1: AMP => Adenosine. AMP + H2O <=> Adenosine + Orthophosphate (R00183, EC 3.1.3.5). Catalysed by 5'-nucleotidase: BSZ05_22185; 5'/3'-nucleotidase: BSZ05_03875; 5'-nucleotidase / UDP-sugar diphosphatase: ushA.
(4) Adenosine => Inosine. Adenosine + H2O <=> Inosine + Ammonia (R01560, EC 3.5.4.4). Catalysed by adenosine deaminase: BSZ05_24930; purine-nucleoside/S-methyl-5'-thioadenosine phosphorylase / adenosine deaminase: BSZ05_03370.
(5) Inosine <=> Hypoxanthine. Inosine + Orthophosphate <=> Hypoxanthine + alpha-D-Ribose 1-phosphate (R01863, EC 2.4.2.1). Catalysed by purine-nucleoside phosphorylase: BSZ05_09745, BSZ05_25585; purine-nucleoside/S-methyl-5'-thioadenosine phosphorylase / adenosine deaminase: BSZ05_03370; purine/pyrimidine-nucleoside phosphorylase: BSZ05_24855.
(6) Hypoxanthine => Xanthine. Hypoxanthine + NAD+ + H2O <=> Xanthine + NADH + H+ (R01768, EC 1.17.1.4). Catalysed by xanthine dehydrogenase small subunit: BSZ05_13555; xanthine dehydrogenase large subunit: BSZ05_13550.
(7) Xanthine => Urate. Xanthine + NAD+ + H2O <=> Urate + NADH + H+ (R02103, EC 1.17.1.4). Catalysed by xanthine dehydrogenase small subunit: BSZ05_13555; xanthine dehydrogenase large subunit: BSZ05_13550.

## Reaction sequence 5
(1) IMP => N6-(1,2-Dicarboxyethyl)-AMP. GTP + IMP + L-Aspartate <=> GDP + Orthophosphate + N6-(1,2-Dicarboxyethyl)-AMP (R01135, EC 6.3.4.4). Catalysed by adenylosuccinate synthase: BSZ05_07850, BSZ05_16410.
(2) N6-(1,2-Dicarboxyethyl)-AMP => AMP. N6-(1,2-Dicarboxyethyl)-AMP <=> Fumarate + AMP (R01083, EC 4.3.2.2). Catalysed by adenylosuccinate lyase: BSZ05_11935.
(3) AMP <=> ADP. ATP + AMP <=> 2 ADP (R00127, EC 2.7.4.3). Catalysed by adenylate kinase: BSZ05_02560.
(4) ADP <=> ATP. ATP + NDP <=> ADP + Nucleoside triphosphate (R00331, EC 2.7.4.6). Catalysed by nucleoside-diphosphate kinase: BSZ05_03145.

## Reaction sequence 6
(1) GMP => Guanosine. GMP + H2O <=> Guanosine + Orthophosphate (R01227, EC 3.1.3.5). Catalysed by 5'-nucleotidase: BSZ05_22185; 5'/3'-nucleotidase: BSZ05_03875; 5'-nucleotidase / UDP-sugar diphosphatase: ushA.
(2) Guanosine <=> Guanine. Guanosine + Orthophosphate <=> Guanine + alpha-D-Ribose 1-phosphate (R02147, EC 2.4.2.1). Catalysed by purine-nucleoside phosphorylase: BSZ05_09745, BSZ05_25585; purine-nucleoside/S-methyl-5'-thioadenosine phosphorylase / adenosine deaminase: BSZ05_03370; purine/pyrimidine-nucleoside phosphorylase: BSZ05_24855.
(3) Guanine => Xanthine. Guanine + H2O <=> Xanthine + Ammonia (R01676, EC 3.5.4.3). Catalysed by guanine deaminase: BSZ05_13540, BSZ05_21630.
(4) Xanthine => Urate. Reaction R02103 (BSZ05_13555, BSZ05_13550), as in step 7 of reaction sequence 4.

## Reaction sequence 7 (genes listed for only part of it)
(1) UDP <=> dUDP. Reaction R02018 (BSZ05_12825, BSZ05_12820), as in step 7 of reaction sequence 1.
(2) dUDP <=> dUTP. Reaction R02331 (BSZ05_03145), as in step 8 of reaction sequence 1.
(3) dUTP => dUMP. Reaction R02100. No gene is listed for this step.
(4) dUMP => dTMP. dUMP + 5,10-Methylenetetrahydrofolate <=> Dihydrofolate + dTMP (R02101, EC 2.1.1.45). Catalysed by thymidylate synthase: BSZ05_09455.
(5) dTMP => dTDP. ATP + dTMP <=> ADP + dTDP (R02094, EC 2.7.4.9). Catalysed by dTMP kinase: BSZ05_11700.
(6) dTDP <=> dTTP. ATP + dTDP <=> ADP + dTTP (R02093, EC 2.7.4.6). Catalysed by nucleoside-diphosphate kinase: BSZ05_03145.

## Further reactions
- AMP => Adenine. AMP + H2O <=> Adenine + D-Ribose 5-phosphate (R00182, EC 3.2.2.4). Catalysed by pyrimidine/purine-5'-nucleotide nucleosidase: BSZ05_10015.
- Adenine <=> AMP. AMP + Diphosphate <=> Adenine + 5-Phospho-alpha-D-ribose 1-diphosphate (R00190, EC 2.4.2.7). Catalysed by adenine phosphoribosyltransferase: BSZ05_11550.
- Adenine => Hypoxanthine. Adenine + H2O <=> Hypoxanthine + Ammonia (R01244, EC 3.5.4.2). Catalysed by adenine deaminase: BSZ05_24830.
- Hypoxanthine => IMP. IMP + Diphosphate <=> Hypoxanthine + 5-Phospho-alpha-D-ribose 1-diphosphate (R01132, EC 2.4.2.8). Catalysed by hypoxanthine phosphoribosyltransferase: BSZ05_04115, BSZ05_18125.
- GMP => IMP. IMP + Ammonia + NADP+ <=> GMP + NADPH + H+ (R01134, EC 1.7.1.7). Catalysed by GMP reductase: BSZ05_22900.
- dGTP => Deoxyguanosine. dGTP + H2O <=> Deoxyguanosine + Triphosphate (R01856, EC 3.1.5.1). Catalysed by dGTPase: BSZ05_11065.
- dGMP => Deoxyguanosine. dGMP + H2O <=> Deoxyguanosine + Orthophosphate (R01968, EC 3.1.3.5, 3.1.3.89). Catalysed by 5'-nucleotidase: BSZ05_22185; 5'/3'-nucleotidase: BSZ05_03875; 5'-deoxynucleotidase: BSZ05_11070; 5'-nucleotidase / UDP-sugar diphosphatase: ushA.
- Deoxyguanosine <=> Guanine. Deoxyguanosine + Orthophosphate <=> Guanine + 2-Deoxy-D-ribose 1-phosphate (R01969, EC 2.4.2.1). Catalysed by purine-nucleoside phosphorylase: BSZ05_09745, BSZ05_25585.
- Guanine => GMP. GMP + Diphosphate <=> Guanine + 5-Phospho-alpha-D-ribose 1-diphosphate (R01229, EC 2.4.2.22, 2.4.2.8). Catalysed by hypoxanthine phosphoribosyltransferase: BSZ05_04115, BSZ05_18125; xanthine phosphoribosyltransferase: BSZ05_02340.
- dGMP <=> dGDP. ATP + dGMP <=> ADP + dGDP (R02090, EC 2.7.4.8). Catalysed by guanylate kinase: BSZ05_05375.
- CMP => Cytosine. CMP + H2O <=> Cytosine + D-Ribose 5-phosphate (R00510, EC 3.2.2.10). Catalysed by pyrimidine/purine-5'-nucleotide nucleosidase: BSZ05_10015.
- Cytosine => Uracil. Cytosine + H2O <=> Uracil + Ammonia (R00974, EC 3.5.4.1). Catalysed by cytosine/creatinine deaminase: BSZ05_20025.
- Uracil => UMP. UMP + Diphosphate <=> Uracil + 5-Phospho-alpha-D-ribose 1-diphosphate (R00966, EC 2.4.2.9). Catalysed by uracil phosphoribosyltransferase: BSZ05_02695.
- UMP => Uridine. UMP + H2O <=> Uridine + Orthophosphate (R00963, EC 3.1.3.5, 3.1.3.-). Catalysed by 5'-nucleotidase: BSZ05_22185; 5'/3'-nucleotidase: BSZ05_03875; pyrimidine 5'-nucleotidase: BSZ05_25520; 5'-nucleotidase / UDP-sugar diphosphatase: ushA.
- Uridine => UMP. ATP + Uridine <=> ADP + UMP (R00964, EC 2.7.1.48). Catalysed by uridine kinase: BSZ05_01390.
- UMP => Uracil. UMP + H2O <=> Uracil + D-Ribose 5-phosphate (R12955, EC 3.2.2.10). Catalysed by pyrimidine/purine-5'-nucleotide nucleosidase: BSZ05_10015.
- Uridine => UMP. GTP + Uridine <=> GDP + UMP (R00968, EC 2.7.1.48). Catalysed by uridine kinase: BSZ05_01390.
- Uridine <=> Uracil. Uridine + Orthophosphate <=> Uracil + alpha-D-Ribose 1-phosphate (R01876, EC 2.4.2.2, 2.4.2.3). Catalysed by uridine phosphorylase: BSZ05_01055; purine/pyrimidine-nucleoside phosphorylase: BSZ05_24855.
- CMP => Cytidine. CMP + H2O <=> Cytidine + Orthophosphate (R00511, EC 3.1.3.5, 3.1.3.-). Catalysed by 5'-nucleotidase: BSZ05_22185; 5'/3'-nucleotidase: BSZ05_03875; pyrimidine 5'-nucleotidase: BSZ05_25520; 5'-nucleotidase / UDP-sugar diphosphatase: ushA.
- Cytidine => CMP. ATP + Cytidine <=> ADP + CMP (R00513, EC 2.7.1.48). Catalysed by uridine kinase: BSZ05_01390.
- CMP <=> CDP. ATP + CMP <=> ADP + CDP (R00512, EC 2.7.4.25). Catalysed by CMP/dCMP kinase: BSZ05_11780.
- Cytidine => CMP. GTP + Cytidine <=> GDP + CMP (R00517, EC 2.7.1.48). Catalysed by uridine kinase: BSZ05_01390.
- Cytidine => Uridine. Cytidine + H2O <=> Uridine + Ammonia (R01878, EC 3.5.4.5). Catalysed by cytidine deaminase: BSZ05_14325.
- Cytidine <=> Cytosine. Cytidine + Orthophosphate <=> Cytosine + alpha-D-Ribose 1-phosphate (R02296, EC 2.4.2.2). Catalysed by purine/pyrimidine-nucleoside phosphorylase: BSZ05_24855.
- dCMP => dUMP. dCMP + H2O <=> dUMP + Ammonia (R01663, EC 3.5.4.12). Catalysed by dCMP deaminase: BSZ05_00705.
- dUMP => dUDP. ATP + dUMP <=> ADP + dUDP (R02098, EC 2.7.4.9). Catalysed by dTMP kinase: BSZ05_11700.
- dUMP => Deoxyuridine. dUMP + H2O <=> Deoxyuridine + Orthophosphate (R02102, EC 3.1.3.5, 3.1.3.89, 3.1.3.-). Catalysed by 5'-nucleotidase: BSZ05_22185; 5'/3'-nucleotidase: BSZ05_03875; 5'-deoxynucleotidase: BSZ05_11070; pyrimidine 5'-nucleotidase: BSZ05_25520; 5'-nucleotidase / UDP-sugar diphosphatase: ushA.
- Deoxyuridine => dUMP. ATP + Deoxyuridine <=> ADP + dUMP (R02099, EC 2.7.1.21). Catalysed by thymidine kinase: BSZ05_00545.
- dCMP => Deoxycytidine. dCMP + H2O <=> Deoxycytidine + Orthophosphate (R01664, EC 3.1.3.5, 3.1.3.89, 3.1.3.-). Catalysed by 5'-nucleotidase: BSZ05_22185; 5'/3'-nucleotidase: BSZ05_03875; 5'-deoxynucleotidase: BSZ05_11070; pyrimidine 5'-nucleotidase: BSZ05_25520; 5'-nucleotidase / UDP-sugar diphosphatase: ushA.
- dCMP <=> dCDP. ATP + dCMP <=> ADP + dCDP (R01665, EC 2.7.4.25). Catalysed by CMP/dCMP kinase: BSZ05_11780.
- Deoxycytidine => Deoxyuridine. Deoxycytidine + H2O <=> Deoxyuridine + Ammonia (R02485, EC 3.5.4.5). Catalysed by cytidine deaminase: BSZ05_14325.
- dTMP => Thymidine. dTMP + H2O <=> Thymidine + Orthophosphate (R01569, EC 3.1.3.5, 3.1.3.89, 3.1.3.-). Catalysed by 5'-nucleotidase: BSZ05_22185; 5'/3'-nucleotidase: BSZ05_03875; 5'-deoxynucleotidase: BSZ05_11070; pyrimidine 5'-nucleotidase: BSZ05_25520; 5'-nucleotidase / UDP-sugar diphosphatase: ushA.
- Thymidine => dTMP. ATP + Thymidine <=> ADP + dTMP (R01567, EC 2.7.1.21). Catalysed by thymidine kinase: BSZ05_00545.
- dTMP => Thymine. dTMP + H2O <=> Thymine + 2-Deoxy-D-ribose 1-phosphate (R12956, EC 3.2.2.10). Catalysed by pyrimidine/purine-5'-nucleotide nucleosidase: BSZ05_10015.
- Thymidine <=> Thymine. Thymidine + Orthophosphate <=> Thymine + 2-Deoxy-D-ribose 1-phosphate (R01570, EC 2.4.2.2, 2.4.2.4). Catalysed by thymidine phosphorylase: BSZ05_09735; purine/pyrimidine-nucleoside phosphorylase: BSZ05_24855.
- dTTP => dTMP. dTTP + H2O <=> dTMP + Diphosphate (R11323, EC 3.6.1.9, 3.6.1.-). Catalysed by nucleoside triphosphate diphosphatase: BSZ05_08700; nucleoside triphosphate pyrophosphatase: BSZ05_09025.
- Inosine <=> IMP. ATP + Inosine <=> ADP + IMP (R01131, EC 2.7.1.73). Catalysed by inosine kinase: BSZ05_11950, BSZ05_21700.
- Adenosine <=> Adenine. Adenosine + Orthophosphate <=> Adenine + alpha-D-Ribose 1-phosphate (R01561, EC 2.4.2.1). Catalysed by purine-nucleoside phosphorylase: BSZ05_09745, BSZ05_25585; purine-nucleoside/S-methyl-5'-thioadenosine phosphorylase / adenosine deaminase: BSZ05_03370; purine/pyrimidine-nucleoside phosphorylase: BSZ05_24855.
- Xanthine => Xanthosine 5'-phosphate. Xanthosine 5'-phosphate + Diphosphate <=> Xanthine + 5-Phospho-alpha-D-ribose 1-diphosphate (R02142, EC 2.4.2.22, 2.4.2.8). Catalysed by hypoxanthine phosphoribosyltransferase: BSZ05_04115, BSZ05_18125; xanthine phosphoribosyltransferase: BSZ05_02340.
- Xanthosine 5'-phosphate => Xanthosine. Xanthosine 5'-phosphate + H2O <=> Xanthosine + Orthophosphate (R02719, EC 3.1.3.5). Catalysed by 5'-nucleotidase: BSZ05_22185; 5'/3'-nucleotidase: BSZ05_03875; 5'-nucleotidase / UDP-sugar diphosphatase: ushA.
- Xanthosine <=> Xanthine. Xanthosine + Orthophosphate <=> Xanthine + alpha-D-Ribose 1-phosphate (R02297, EC 2.4.2.1). Catalysed by purine-nucleoside phosphorylase: BSZ05_09745, BSZ05_25585; purine/pyrimidine-nucleoside phosphorylase: BSZ05_24855.
- ATP => AMP. ATP + H2O <=> AMP + Diphosphate (R00087, EC 3.6.1.9). Catalysed by nucleoside triphosphate diphosphatase: BSZ05_08700.
- ATP => dATP. ATP + Formate <=> dATP + CO2 + H2O (R11634, EC 1.1.98.6). Catalysed by ribonucleoside-triphosphate reductase (formate): BSZ05_22370.
- GTP => GMP. GTP + H2O <=> GMP + Diphosphate (R00426, EC 3.6.1.9). Catalysed by nucleoside triphosphate diphosphatase: BSZ05_08700.
- GTP => dGTP. GTP + Formate <=> dGTP + CO2 + H2O (R11633, EC 1.1.98.6). Catalysed by ribonucleoside-triphosphate reductase (formate): BSZ05_22370.
- UTP => UMP. UTP + H2O <=> UMP + Diphosphate (R00662, EC 3.6.1.9, 3.6.1.-). Catalysed by nucleoside triphosphate diphosphatase: BSZ05_08700; nucleoside triphosphate pyrophosphatase: BSZ05_09025; UTP pyrophosphatase: BSZ05_16645.
- UTP => dUTP. UTP + Formate <=> dUTP + CO2 + H2O (R11635, EC 1.1.98.6). Catalysed by ribonucleoside-triphosphate reductase (formate): BSZ05_22370.
- CTP => CMP. CTP + H2O <=> CMP + Diphosphate (R00515, EC 3.6.1.9, 3.6.1.-). Catalysed by nucleoside triphosphate diphosphatase: BSZ05_08700; nucleoside triphosphate pyrophosphatase: BSZ05_09025.
- CTP => dCTP. CTP + Formate <=> dCTP + CO2 + H2O (R11636, EC 1.1.98.6). Catalysed by ribonucleoside-triphosphate reductase (formate): BSZ05_22370.
- Guanosine <=> GMP. ATP + Guanosine <=> ADP + GMP (R01228, EC 2.7.1.73). Catalysed by inosine kinase: BSZ05_11950, BSZ05_21700.
- XTP => Xanthosine 5'-phosphate. XTP + H2O <=> Xanthosine 5'-phosphate + Diphosphate (R02720, EC 3.6.1.66). Catalysed by XTP/dITP diphosphohydrolase: BSZ05_04285.
- dIDP <=> dITP. ATP + dIDP <=> ADP + dITP (R03530, EC 2.7.4.6). Catalysed by nucleoside-diphosphate kinase: BSZ05_03145.
- dITP => 2'-Deoxyinosine 5'-phosphate. dITP + H2O <=> 2'-Deoxyinosine 5'-phosphate + Diphosphate (R03531, EC 3.6.1.66). Catalysed by XTP/dITP diphosphohydrolase: BSZ05_04285.
- 2'-Deoxyinosine 5'-phosphate => Deoxyinosine. 2'-Deoxyinosine 5'-phosphate + H2O <=> Deoxyinosine + Orthophosphate (R12958, EC 3.1.3.5, 3.1.3.89). Catalysed by 5'-nucleotidase: BSZ05_22185; 5'/3'-nucleotidase: BSZ05_03875; 5'-deoxynucleotidase: BSZ05_11070; 5'-nucleotidase / UDP-sugar diphosphatase: ushA.
- Deoxyinosine <=> Hypoxanthine. Deoxyinosine + Orthophosphate <=> Hypoxanthine + 2-Deoxy-D-ribose 1-phosphate (R02748, EC 2.4.2.1). Catalysed by purine-nucleoside phosphorylase: BSZ05_09745, BSZ05_25585.
- XTP => XDP. XTP + H2O <=> XDP + Orthophosphate (R12589, EC 3.6.1.73). Catalysed by inosine/xanthosine triphosphatase: BSZ05_03405.
- ITP => IDP. ITP + H2O <=> IDP + Orthophosphate (R00719, EC 3.6.1.73). Catalysed by inosine/xanthosine triphosphatase: BSZ05_03405.
- IDP <=> ITP. ATP + IDP <=> ADP + ITP (R00722, EC 2.7.4.6). Catalysed by nucleoside-diphosphate kinase: BSZ05_03145.
- dAMP <=> dADP. ATP + dAMP <=> ADP + dADP (R01547, EC 2.7.4.3). Catalysed by adenylate kinase: BSZ05_02560.
- dAMP => Deoxyadenosine. dAMP + H2O <=> Deoxyadenosine + Orthophosphate (R02088, EC 3.1.3.5, 3.1.3.89). Catalysed by 5'-nucleotidase: BSZ05_22185; 5'/3'-nucleotidase: BSZ05_03875; 5'-deoxynucleotidase: BSZ05_11070; 5'-nucleotidase / UDP-sugar diphosphatase: ushA.
- Deoxyadenosine => Deoxyinosine. Deoxyadenosine + H2O <=> Deoxyinosine + Ammonia (R02556, EC 3.5.4.4). Catalysed by adenosine deaminase: BSZ05_24930.
- Deoxyadenosine <=> Adenine. Deoxyadenosine + Orthophosphate <=> Adenine + 2-Deoxy-D-ribose 1-phosphate (R02557, EC 2.4.2.1). Catalysed by purine-nucleoside phosphorylase: BSZ05_09745, BSZ05_25585.

Name of this pathway: Nucleotide metabolism - Vibrio mediterranei
KEGG pathway vsh01232
Class: Pathway map

## Modules complete in this genome
- Adenine ribonucleotide biosynthesis, IMP => ADP,ATP (M00049)
- Guanine ribonucleotide biosynthesis, IMP => GDP,GTP (M00050)
- Pyrimidine ribonucleotide biosynthesis, UMP => UDP/UTP,CDP/CTP (M00052)
- Deoxyribonucleotide biosynthesis, ADP/GDP/CDP/UDP => dATP/dGTP/dCTP/dUTP (M00053)
- Guanine ribonucleotide degradation, GMP => Urate (M00959)
- Adenine ribonucleotide degradation, AMP => Urate (M00958)
